Path2Models BMID000000142028: Pentose phosphate pathway
Organism: Escherichia coli O157:H7 (strain TW14359 / EHEC)
29 reactions and 30 genes.
The model assigns no subsystems; reactions are grouped by the KEGG pathway of their KEGG reaction, so a group may be only a fragment of its pathway. Arrows are two-way because the pipeline did not curate directions.

1. D-fructose-1,6-bisphosphate D-glyceraldehyde-3-phosphate-lyase (glycerone-phosphate-forming) (MNXR2184_i), EC 4.1.2.13
   D-fructofuranose 1,6-bisphosphate(4-) <=> D-glyceraldehyde 3-phosphate + glycerone phosphate  (intracellular)
   Genes: ECSP_2892 or ECSP_3891 or ECSP_5185

2. 2-dehydro-3-deoxy-D-gluconate-6-phosphate D-glyceraldehyde-3-phosphate-lyase (MNXR1488_i), EC 4.1.2.-, 4.1.2.14
   pyruvate + D-glyceraldehyde 3-phosphate <=> 2-dehydro-3-deoxy-6-phosphonato-D-gluconate(3-)  (intracellular)
   Genes: ECSP_2424

3. ATP:2-dehydro-3-deoxy-D-gluconate 6-phosphotransferase (MNXR1485_i), EC 2.7.1.45
   H(+) + 2-dehydro-3-deoxy-6-phosphonato-D-gluconate(3-) + ADP <=> ATP + 2-dehydro-3-deoxy-D-gluconate  (intracellular)
   Genes: ECSP_4516

4. 6-Phospho-D-gluconate hydro-lyase(2-dehydro-3-deoxy-6-phospho-D-gluconate-forming) (MNXR1874_i), EC 4.2.1.12
   H2O + 2-dehydro-3-deoxy-6-phosphonato-D-gluconate(3-) <=> 6-phosphonatooxy-D-gluconate  (intracellular)
   Genes: ECSP_2425

5. 6-phospho-D-gluconate:NADP+ 2-oxidoreductase (decarboxylating) (MNXR2793_i), EC 1.1.1.-, 1.1.1.44
   CO(2) + D-ribulose 5-phosphate(2-) + NADPH <=> 6-phosphonatooxy-D-gluconate + NADP(+)  (intracellular)
   Genes: ECSP_2780

6. 6-Phospho-D-glucono-1,5-lactone lactonohydrolase (MNXR4190_i), EC 3.1.1.31
   H2O + 6-O-phosphono-D-glucono-1,5-lactone <=> H(+) + 6-phosphonatooxy-D-gluconate  (intracellular)
   Genes: ECSP_0820

7. ATP:D-Gluconate 6-phosphotransferase (MNXR2794_i), EC 2.7.1.12
   H(+) + 6-phosphonatooxy-D-gluconate + ADP <=> ATP + D-gluconate  (intracellular)
   Genes: ECSP_4392

8. D-gluconate:NADP+ 2-oxidoreductase (MNXR6884_i), EC 1.1.1.215
   H(+) + 2-dehydro-D-gluconate + NADPH <=> D-gluconate + NADP(+)  (intracellular)
   Genes: ECSP_4549

9. D-Gluconate:(acceptor) 2-oxidoreductase (MNXR59281_i), EC 1.1.99.3
   H(+) + D-gluconate + FAD <=> H(+) + FADH2 + 2-dehydro-D-gluconate  (intracellular)
   Genes: ECSP_4549

10. D-glucose-6-phosphate:NADP+ 1-oxidoreductase (MNXR2456_i), EC 1.1.1.49
   H(+) + 6-O-phosphono-D-glucono-1,5-lactone + NADPH <=> NADP(+) + beta-D-glucose 6-phosphate(2-)  (intracellular)
   Genes: ECSP_2426

11. alpha-D-Glucose 6-phosphate ketol-isomerase (MNXR6501_i), EC 5.1.3.15, 5.3.1.9
   alpha-D-glucose 6-phosphate(2-) <=> beta-D-glucose 6-phosphate(2-)  (intracellular)
   Genes: ECSP_5101 or ECSP_2352

12. 2-deoxy-D-ribose-5-phosphate acetaldehyde-lyase (D-glyceraldehyde-3-phosphate-forming) (MNXR1794_i), EC 4.1.2.4
   D-glyceraldehyde 3-phosphate + acetaldehyde <=> 2-deoxy-D-ribofuranose 5-phosphate(2-)  (intracellular)
   Genes: ECSP_5464

13. R02750 (MNXR34453_i), EC 2.7.1.15
   H(+) + 2-deoxy-D-ribofuranose 5-phosphate(2-) + ADP <=> ATP + Deoxyribose  (intracellular)
   Genes: ECSP_4802

14. 2-deoxy-D-ribose 1-phosphate 1,5-phosphomutase (MNXR4396_i), EC 5.4.2.7
   2-deoxy-alpha-D-ribose 1-phosphate(2-) <=> 2-deoxy-D-ribofuranose 5-phosphate(2-)  (intracellular)
   Genes: ECSP_5466

15. Sedoheptulose-7-phosphate:D-glyceraldehyde-3-phosphate glycolaldehyde transferase (MNXR56324_i), EC 2.2.1.1
   sedoheptulose 7-phosphate(2-) + D-glyceraldehyde 3-phosphate <=> D-xylulose 5-phosphate(2-) + D-ribose 5-phosphate  (intracellular)
   Genes: ECSP_3403 or ECSP_3905

16. ATP:D-ribose-5-phosphate diphosphotransferase (MNXR55861_i), EC 2.7.6.1
   H(+) + AMP + 5-phosphoribosyl diphosphate <=> ATP + D-ribose 5-phosphate  (intracellular)
   Genes: ECSP_1597

17. D-Ribose 1,5-phosphomutase (MNXR55844_i), EC 5.4.2.2, 5.4.2.7
   alpha-D-ribose 1-phosphate(2-) <=> D-ribose 5-phosphate  (intracellular)
   Genes: ECSP_5466 or ECSP_0736

18. ATP:D-ribose 5-phosphotransferase (MNXR57089_i), EC 2.7.1.15
   H(+) + ADP + D-ribose 5-phosphate <=> ATP + beta-D-ribose  (intracellular)
   Genes: ECSP_4802

19. D-ribose-5-phosphate aldose-ketose-isomerase (MNXR55894_i), EC 5.3.1.20, 5.3.1.6
   D-ribulose 5-phosphate(2-) <=> D-ribose 5-phosphate  (intracellular)
   Genes: ECSP_3881

20. D-Ribulose-5-phosphate 3-epimerase (MNXR4653_i), EC 5.1.3.1
   D-xylulose 5-phosphate(2-) <=> D-ribulose 5-phosphate(2-)  (intracellular)
   Genes: ECSP_4335

21. D-Fructose 6-phosphate:D-glyceraldehyde-3-phosphate glycolaldehyde transferase (MNXR35646_i), EC 2.2.1.1
   D-xylulose 5-phosphate(2-) + D-erythrose 4-phosphate(2-) <=> D-glyceraldehyde 3-phosphate + beta-D-fructofuranose 6-phosphate(2-)  (intracellular)
   Genes: ECSP_3403 or ECSP_3905

22. sedoheptulose-7-phosphate:D-glyceraldehyde-3-phosphate glyceronetransferase (MNXR35645_i), EC 2.2.1.2
   D-erythrose 4-phosphate(2-) + beta-D-fructofuranose 6-phosphate(2-) <=> sedoheptulose 7-phosphate(2-) + D-glyceraldehyde 3-phosphate  (intracellular)
   Genes: ECSP_0008 or ECSP_3402

23. ATP:D-fructose-6-phosphate 1-phosphotransferase (MNXR39694_i), EC 2.7.1.11
   H(+) + D-fructofuranose 1,6-bisphosphate(4-) + ADP <=> ATP + beta-D-fructofuranose 6-phosphate(2-)  (intracellular)
   Genes: ECSP_2291 or ECSP_4978 or ECSP_4988 or ECSP_5332

24. D-Fructose-1,6-bisphosphate 1-phosphohydrolase (MNXR39683_i), EC 3.1.3.11
   H2O + D-fructofuranose 1,6-bisphosphate(4-) <=> beta-D-fructofuranose 6-phosphate(2-) + phosphate  (intracellular)
   Genes: ECSP_4988 or ECSP_5332 or ECSP_2291 or ECSP_4978

25. alpha-D-Glucose 6-phosphate ketol-isomerase (MNXR35757_i), EC 5.3.1.9
   beta-D-fructofuranose 6-phosphate(2-) <=> alpha-D-glucose 6-phosphate(2-)  (intracellular)
   Genes: ECSP_5101

26. ADP:D-fructose-6-phosphate 1-phosphotransferase (MNXR39702_i), EC 2.7.1.146
   H(+) + AMP + D-fructofuranose 1,6-bisphosphate(4-) <=> ADP + beta-D-fructofuranose 6-phosphate(2-)  (intracellular)
   Genes: ECSP_2291 or ECSP_4978 or ECSP_4988 or ECSP_5332

27. ATP:ribose-1,5-bisphosphate phosphotransferase (MNXR55872_i), EC 2.7.4.23
   5-phosphoribosyl diphosphate + ADP <=> ATP + alpha-D-ribose 1,5-bisphosphate  (intracellular)
   Genes: ECSP_5194

28. D-glucose:ubiquinone oxidoreductase (MNXR36337_i), EC 1.1.5.2
   D-glucono-1,5-lactone + Ubiquinol <=> D-glucopyranose + Ubiquinone  (intracellular)
   Genes: ECSP_0125

29. D-glucose:acceptor 1-oxidoreductase (MNXR56635_i), EC 1.1.99.10, 1.1.99.35
   AH2 + D-glucono-1,5-lactone <=> D-glucopyranose + an oxidized electron acceptor  (intracellular)
   Genes: ECSP_0125